Pentose and glucuronate interconversions in Escherichia coli 96 0427
Subsystem of AGORA2 Escherichia coli 96 0427, a genome-scale metabolic model of Escherichia coli 96 0427, version 2.01. It holds 27 reactions and 44 genes.

reaction | equation | compartment | EC | gene rule | PMID
A5PISO: arabinose-5-phosphate isomerase | D-ribulose 5-phosphate(2-) ⇌ D-Arabinose 5-phosphate | cytosol | 5.3.1.13 | BB96_RS06090 or BB96_RS07860 | -
ABTLOR: L-Arabitol:NAD+ 1-oxidoreductase | L-arabinitol + Nicotinamide adenine dinucleotide ⇌ L-arabinose + proton + Nicotinamide adenine dinucleotide - reduced | cytosol | - | WP_001186359.1 | -
ABTOXy: L-arabinitol:NADP oxidoreductase | L-arabinitol + Nicotinamide adenine dinucleotide phosphate ⇌ L-arabinose + proton + Nicotinamide adenine dinucleotide phosphate - reduced | cytosol | 1.1.1.21 | WP_001186359.1 | -
ARAI: L-arabinose isomerase | L-arabinose ⇌ L-Ribulose | cytosol | 5.3.1.4 | (BB96_RS23990 or WP_000151715.1) or (BB96_RS14190 or WP_001170658.1 or BB96_RS11820 or BB96_RS11895) | -
ALTRH: altronate hydrolase | D-Altronate → 2-Dehydro-3-deoxy-D-gluconate + Water | cytosol | 4.2.1.7 | BB96_RS06600 or WP_001199352.1 | -
DDGLK: 2-dehydro-3-deoxygluconokinase | 2-Dehydro-3-deoxy-D-gluconate + ATP → 2-Dehydro-3-deoxy-D-gluconate 6-phosphate + ADP + proton | cytosol | 2.7.1.178, 2.7.1.45 | BB96_RS04465 | -
DGC3D2: 2-deoxy-D-gluconate 3-dehydrogenase | 2-Dehydro-3-deoxy-D-gluconate + Nicotinamide adenine dinucleotide ⇌ 2,5-Diketo-3-deoxy-D-gluconate + proton + Nicotinamide adenine dinucleotide - reduced | cytosol | - | BB96_RS07865 or WP_000603526.1 | -
DOGDH: 2-deoxy-D-gluconate 3-dehydrogenase | 2-Deoxy-D-gluconate + Nicotinamide adenine dinucleotide ⇌ 3-Dehydro-2-deoxy-D-gluconate + proton + Nicotinamide adenine dinucleotide - reduced | cytosol | - | WP_000603526.1 or BB96_RS07865 | -
DRIBI: D ribose aldose ketose isomerase | D-ribose ⇌ D-ribulose | cytosol | - | BB96_RS16045 | -
GLACOR: L-Galactono-1,4-lactone:oxygen 3-oxidoreductase | L-Galactono-1,4-lactone + O2 ⇌ L-ascorbate + Hydrogen peroxide + proton | cytosol | - | WP_000853959.1 | -
GLHAH: D-Galactono-1,4-lactone hydroxyacylhydrolase | gamma-D-Galactonolactone + Water ⇌ D-Galactonate + proton | cytosol | - | WP_000635546.1 | -
GLRNTPT: ATP:D-galacturonate 1-phosphotransferase | ATP + D-Galacturonate ⇌ ADP + D-Galacturonate 1-phosphate | cytosol | - | WP_001295424.1 | -
GUI1: glucuronate isomerase (D-glucuronate) | D-glucuronate ⇌ D-Fructuronate | cytosol | 5.3.1.12 | WP_000187445.1 or BB96_RS06595 | -
MANAO: Mannonate oxidoreductase | D-Mannonate + Nicotinamide adenine dinucleotide ⇌ D-Fructuronate + proton + Nicotinamide adenine dinucleotide - reduced | cytosol | 1.1.1.57 | (BB96_RS00505 or BB96_RS14775) or WP_000208194.1 | -
GUI2: glucuronate isomerase (D-galacturonate) | D-Galacturonate ⇌ D-Tagaturonate | cytosol | 5.3.1.12 | BB96_RS06595 or WP_000187445.1 | -
TAGURr: tagaturonate reductase | D-Altronate + Nicotinamide adenine dinucleotide ⇌ proton + Nicotinamide adenine dinucleotide - reduced + D-Tagaturonate | cytosol | 1.1.1.58 | WP_000854658.1 or BB96_RS14885 | -
KG6PDC: 3-keto-L-gulonate 6-phosphate decarboxylase | 3-keto-L-gulonate-6-phosphate + proton → Carbon dioxide + L-Xylulose 5-phosphate | cytosol | 4.1.1.85 | BB96_RS00980 | -
RB5PE: L-ribulose-5-phosphate 3-epimerase | L-Ribulose 5-phosphate ⇌ L-Xylulose 5-phosphate | cytosol | 5.1.3.22, 5.-.-.- | 1005411.3.4168_38.peg or 1005411.3.5109_37.peg | -
LCARR: lacaldehyde reductase (R-propane-1,2-diol forming) | proton + (R)-lactaldehyde + Nicotinamide adenine dinucleotide - reduced ⇌ (R)-propane-1,2-diol + Nicotinamide adenine dinucleotide | cytosol | 1.1.1.77 | WP_000013588.1 or BB96_RS08080 | -
LCARRy: Lacaldehyde reductase (R-propane-1,2-diol forming), NADPH | proton + (R)-lactaldehyde + Nicotinamide adenine dinucleotide phosphate - reduced ⇌ (R)-propane-1,2-diol + Nicotinamide adenine dinucleotide phosphate | cytosol | 1.1.1.21 | WP_001186359.1 | -
MNNH: D-mannonate hydrolyase | D-Mannonate → 2-Dehydro-3-deoxy-D-gluconate + Water | cytosol | 4.2.1.8 | WP_000438581.1 or BB96_RS00510 | -
PRKIN: ATP:D-ribulose-5-phosphate 1-phosphotransferase | ATP + D-ribulose 5-phosphate(2-) ⇌ ADP + proton + D-Ribulose 1,5-bisphosphate | cytosol | 2.7.1.19 | WP_001274677.1 or BB96_RS00170 | -
RBP4E: L-ribulose-phosphate 4-epimerase | L-Ribulose 5-phosphate ⇌ D-xylulose 5-phosphate(2-) | cytosol | 5.1.3.4 | BB96_RS23995 or WP_000888654.1 | -
RMK2: Rhamnulokinase | ATP + L-xylulose ⇌ ADP + proton + L-Xylulose 1-phosphate | cytosol | 2.7.1.5 | WP_000144081.1 or BB96_RS02465 | -
UDPG46HL: UDP-glucose 4,6-hydro-lyase (UDP-4-dehydro-6-deoxy-D-glucose-forming) | UDPglucose ⇌ Water + UDP-4-dehydro-6-deoxy-D-glucose | cytosol | - | WP_000438581.1 or BB96_RS00510 | -
UDPGDr: UDPglucoseNAD+ oxidoreductase | Water + 2 Nicotinamide adenine dinucleotide + UDPglucose ⇌ 3 proton + 2 Nicotinamide adenine dinucleotide - reduced + UDP-D-glucuronate | cytosol | 1.1.1.22 | WP_000704871.1 or BB96_RS11910 | -
XYLI1: xylose isomerase | aldehydo-D-xylose ⇌ D-xylulose | cytosol | 5.3.1.5 | (WP_001149589.1 or BB96_RS04235) or (WP_000789986.1 or BB96_RS01855) | -